palmitate biosynthesis I (type I fatty acid synthase) in an organism or community that the file does not name
Subsystem of E_rectale_ATCC33656 (cumbof/muODE), a genome-scale metabolic model of an organism or community that the file does not name. It holds 40 reactions and 7 genes.

1. Butyryl-[acyl-carrier protein]:malonyl-CoA C-acyltransferase(decarboxylating, oxoacyl- and enoyl-reducing), EC 1.3.1.9
   H+ + NADH + But-2-enoyl-[acyl-carrier protein] -> NAD + Butyryl-ACP  (cytosol)
   Genes: NC_012781_1_2789
   KEGG R04429; MetaNetX MNXR108883

2. butyryl-[acyl-carrier protein]:malonyl-[acyl-carrier-protein] C-acyltransferase (decarboxylating), EC 2.3.1.179, 2.3.1.41
   H+ + Butyryl-ACP + Malonyl-acyl-carrierprotein- -> CO2 + 3-Oxohexanoyl-[acp] + ACP  (cytosol)
   Genes: NC_012781_1_2783 or NC_012781_1_2786 or NC_012781_1_2787
   KEGG R04952; MetaNetX MNXR109245

3. (3R)-3-Hydroxyhexanoyl-[acyl-carrier-protein]:NADP+ oxidoreductase, EC 1.1.1.100
   NADP + D-3-Hydroxyhexanoyl-[acp] <-> H+ + NADPH + 3-Oxohexanoyl-[acp]  (cytosol)
   Genes: NC_012781_1_2787
   KEGG R04953; MetaNetX MNXR94952

4. acetyl-CoA:[acyl-carrier-protein] S-acetyltransferase, EC 2.3.1.180
   Acetyl-CoA + ACP <-> CoA + Acetyl-ACP  (cytosol)
   Genes: NC_012781_1_2783 or NC_012781_1_2787
   KEGG R01624; MetaNetX MNXR95376

5. Acyl-[acyl-carrier-protein]:malonyl-[acyl-carrier-protein] C-acyltransferase (decarboxylating), EC 2.3.1.179, 2.3.1.41
   H+ + Malonyl-acyl-carrierprotein- + Acetyl-ACP -> CO2 + Acetoacetyl-ACP + ACP  (cytosol)
   Genes: NC_012781_1_2783 or NC_012781_1_2786 or NC_012781_1_2787
   KEGG R04355; MetaNetX MNXR100912

6. (3R)-3-Hydroxybutanoyl-[acyl-carrier protein]:NADP+ oxidoreductase, EC 1.1.1.100
   NADP + (R)-3-Hydroxybutanoyl-[acyl-carrier protein] <-> H+ + NADPH + Acetoacetyl-ACP  (cytosol)
   Genes: NC_012781_1_2787
   KEGG R04533; MetaNetX MNXR94951

7. Malonyl-CoA:[acyl-carrier-protein] S-malonyltransferase, EC 2.3.1.39
   Malonyl-CoA + ACP -> CoA + Malonyl-acyl-carrierprotein-  (cytosol)
   Genes: NC_012781_1_2787 or NC_012781_1_2788
   KEGG R01626; MetaNetX MNXR101421

8. Octanoyl-[acyl-carrier protein]:malonyl-[acyl-carrier-protein] C-acyltransferase (decarboxylating), EC 2.3.1.179, 2.3.1.41
   H+ + Octanoyl-ACP + Malonyl-acyl-carrierprotein- -> CO2 + 3-oxodecanoyl-acp + ACP  (cytosol)
   Genes: NC_012781_1_2783 or NC_012781_1_2786 or NC_012781_1_2787
   KEGG R04960; MetaNetX MNXR109251

9. (3R)-3-Hydroxydecanoyl-[acyl-carrier-protein]:NADP+ oxidoreductase, EC 1.1.1.100
   H+ + NADPH + 3-oxodecanoyl-acp -> NADP + (R)-3-Hydroxydecanoyl-[acyl-carrier protein]  (cytosol)
   Genes: NC_012781_1_2787
   KEGG R04534; MetaNetX MNXR94941

10. (3R)-3-Hydroxybutanoyl-[acyl-carrier-protein] hydro-lyase, EC 2.3.1.85, 2.3.1.86
   (R)-3-Hydroxydecanoyl-[acyl-carrier protein] <-> H2O + (2E)-Decenoyl-[acp]  (cytosol)
   Genes: NC_012781_1_2787
   KEGG R04535; MetaNetX MNXR94876

11. Decanoyl-[acyl-carrier protein]:malonyl-CoA C-acyltransferase(decarboxylating, oxoacyl- and enoyl-reducing), EC 1.3.1.9
   H+ + NADH + (2E)-Decenoyl-[acp] -> NAD + Decanoyl-ACP  (cytosol)
   Genes: NC_012781_1_2789
   KEGG R04961; MetaNetX MNXR109252

12. Decanoyl-[acyl-carrier protein]:malonyl-[acyl-carrier-protein] C-acyltransferase (decarboxylating), EC 2.3.1.179, 2.3.1.41
   H+ + Decanoyl-ACP + Malonyl-acyl-carrierprotein- -> CO2 + 3-oxododecanoyl-acp + ACP  (cytosol)
   Genes: NC_012781_1_2783 or NC_012781_1_2786 or NC_012781_1_2787
   KEGG R04963; MetaNetX MNXR109254

13. (3R)-3-Hydroxydodecanoyl-[acyl-carrier-protein]:NADP+ oxidoreductase, EC 1.1.1.100
   NADP + D-3-Hydroxydodecanoyl-[acp] <-> H+ + NADPH + 3-oxododecanoyl-acp  (cytosol)
   Genes: NC_012781_1_2787
   KEGG R04964; MetaNetX MNXR94942

14. fatty-acyl-ACP hydrolase, EC 3.1.2.14
   H2O + Decanoyl-ACP -> H+ + ACP + Decanoate  (cytosol)
   KEGG R08158; MetaNetX MNXR111735

15. Decanoyl-[acyl-carrier protein]:malonyl-CoA C-acyltransferase(decarboxylating, oxoacyl- and enoyl-reducing and thioester-hydrolysing), EC 1.3.1.10, 1.3.1.104, 1.3.1.39
   H+ + NADPH + (2E)-Decenoyl-[acp] -> NADP + Decanoyl-ACP  (cytosol)
   Genes: NC_012781_1_2789
   KEGG R04962; MetaNetX MNXR109253

16. Tetradecanoyl-[acyl-carrier protein]:malonyl-[acyl-carrier-protein] C-acyltransferase (decarboxylating), EC 2.3.1.179, 2.3.1.41
   H+ + Myristoyl-ACP + Malonyl-acyl-carrierprotein- -> CO2 + 3-oxohexadecanoyl-acp + ACP  (cytosol)
   Genes: NC_012781_1_2783 or NC_012781_1_2786 or NC_012781_1_2787
   KEGG R04968; MetaNetX MNXR109257

17. (3R)-3-Hydroxypalmitoyl-[acyl-carrier-protein]:NADP+ oxidoreductase, EC 1.1.1.100
   NADP + R-3-hydroxypalmitoyl-acyl-carrierprotein- <-> H+ + NADPH + 3-oxohexadecanoyl-acp  (cytosol)
   Genes: NC_012781_1_2787
   KEGG R04543; MetaNetX MNXR94946

18. dodecanoyl-[acyl-carrier-protein]:malonyl-[acyl-carrier-protein] C-acyltransferase (decarboxylating), EC 2.3.1.179, 2.3.1.41
   H+ + Dodecanoyl-ACP + Malonyl-acyl-carrierprotein- -> CO2 + 3-oxotetradecanoyl-acp + ACP  (cytosol)
   Genes: NC_012781_1_2783 or NC_012781_1_2786 or NC_012781_1_2787
   KEGG R04726; MetaNetX MNXR109082

19. (3R)-3-Hydroxytetradecanoyl-[acyl-carrier-protein]:NADP+ oxidoreductase, EC 1.1.1.100
   NADP + HMA <-> H+ + NADPH + 3-oxotetradecanoyl-acp  (cytosol)
   Genes: NC_012781_1_2787
   KEGG R04566; MetaNetX MNXR94944

20. hexanoyl-[acyl-carrier protein]:malonyl-[acyl-carrier-protein] C-acyltransferase (decarboxylating), EC 2.3.1.179, 2.3.1.41
   H+ + Hexanoyl-ACP + Malonyl-acyl-carrierprotein- -> CO2 + 3-oxooctanoyl-acp + ACP  (cytosol)
   Genes: NC_012781_1_2783 or NC_012781_1_2786 or NC_012781_1_2787
   KEGG R04957; MetaNetX MNXR109248

21. (3R)-3-Hydroxyoctanoyl-[acyl-carrier-protein]:NADP+ oxidoreductase, EC 1.1.1.100
   NADP + (R)-3-Hydroxyoctanoyl-[acyl-carrier protein] <-> H+ + NADPH + 3-oxooctanoyl-acp  (cytosol)
   Genes: NC_012781_1_2787
   KEGG R04536; MetaNetX MNXR94953

22. Dodecanoyl-[acyl-carrier protein]:malonyl-CoA C-acyltransferase(decarboxylating, oxoacyl- and enoyl-reducing), EC 1.3.1.9
   H+ + NADH + (2E)-Dodecenoyl-[acp] -> NAD + Dodecanoyl-ACP  (cytosol)
   Genes: NC_012781_1_2789
   KEGG R04724; MetaNetX MNXR109080

23. Dodecanoyl-[acyl-carrier-protein] hydrolase, EC 3.1.2.21
   H2O + Dodecanoyl-ACP -> H+ + ACP + ddca  (cytosol)
   Genes: NC_012781_1_2631 or NC_012781_1_528
   KEGG R04014; MetaNetX MNXR108591

24. (3R)-3-Hydroxybutanoyl-[acyl-carrier-protein] hydro-lyase, EC 2.3.1.85, 2.3.1.86
   D-3-Hydroxyhexanoyl-[acp] <-> H2O + (2E)-Hexenoyl-[acp]  (cytosol)
   Genes: NC_012781_1_2787
   KEGG R04954; MetaNetX MNXR94887

25. Hexanoyl-[acyl-carrier protein]:malonyl-CoA C-acyltransferase(decarboxylating, oxoacyl- and enoyl-reducing), EC 1.3.1.9
   H+ + NADH + (2E)-Hexenoyl-[acp] -> NAD + Hexanoyl-ACP  (cytosol)
   Genes: NC_012781_1_2789
   KEGG R04955; MetaNetX MNXR109246

26. Hexanoyl-[acyl-carrier protein]:oxoacyl- and enoyl-reducing and thioester-hydrolysing), EC 1.3.1.10, 1.3.1.104, 1.3.1.39
   H+ + NADPH + (2E)-Hexenoyl-[acp] -> NADP + Hexanoyl-ACP  (cytosol)
   Genes: NC_012781_1_2789
   KEGG R04956; MetaNetX MNXR109247

27. (3R)-3-Hydroxypalmitoyl-[acyl-carrier-protein] hydro-lyase, EC 2.3.1.85, 2.3.1.86
   R-3-hydroxypalmitoyl-acyl-carrierprotein- <-> H2O + (2E)-Hexadecenoyl-[acp]  (cytosol)
   Genes: NC_012781_1_2787
   KEGG R04544; MetaNetX MNXR94881

28. Hexadecanoyl-[acyl-carrier protein]:malonyl-CoA C-acyltransferase(decarboxylating, oxoacyl- and enoyl-reducing), EC 1.3.1.9
   H+ + NADH + (2E)-Hexadecenoyl-[acp] -> NAD + hexadecanoyl-acp  (cytosol)
   Genes: NC_012781_1_2789
   KEGG R04969; MetaNetX MNXR109258

29. Hexadecanoyl-[acyl-carrier protein:malonyl-CoA C-acyltransferase(decarboxylating, oxoacyl- and enoyl-reducing and thioester-hydrolysing), EC 1.3.1.10, 1.3.1.104, 1.3.1.39
   H+ + NADPH + (2E)-Hexadecenoyl-[acp] -> NADP + hexadecanoyl-acp  (cytosol)
   Genes: NC_012781_1_2789
   KEGG R04970; MetaNetX MNXR109259

30. (3R)-3-Hydroxybutanoyl-[acyl-carrier-protein] hydro-lyase, EC 2.3.1.85, 2.3.1.86
   (R)-3-Hydroxyoctanoyl-[acyl-carrier protein] -> H2O + (2E)-Octenoyl-[acp]  (cytosol)
   Genes: NC_012781_1_2787
   KEGG R04537; MetaNetX MNXR94888

31. Octanoyl-[acyl-carrier protein]:malonyl-CoA C-acyltransferase(decarboxylating, oxoacyl- and enoyl-reducing), EC 1.3.1.9
   H+ + NADH + (2E)-Octenoyl-[acp] -> NAD + Octanoyl-ACP  (cytosol)
   Genes: NC_012781_1_2789
   KEGG R04958; MetaNetX MNXR109249

32. fatty-acyl-ACP hydrolase, EC 3.1.2.14
   H2O + Octanoyl-ACP -> H+ + ACP + octanoate  (cytosol)
   KEGG R08157; MetaNetX MNXR111734

33. Octanoyl-[acyl-carrier protein]:malonyl-CoA C-acyltransferase(decarboxylating, oxoacyl- and enoyl-reducing and thioester-hydrolysing), EC 1.3.1.10, 1.3.1.104, 1.3.1.39
   H+ + NADPH + (2E)-Octenoyl-[acp] -> NADP + Octanoyl-ACP  (cytosol)
   Genes: NC_012781_1_2789
   KEGG R04959; MetaNetX MNXR109250

34. (3R)-3-Hydroxypalmitoyl-[acyl-carrier-protein] hydro-lyase, EC 2.3.1.85, 2.3.1.86
   HMA <-> H2O + (2E)-Tetradecenoyl-[acp]  (cytosol)
   Genes: NC_012781_1_2787
   KEGG R04568; MetaNetX MNXR94879

35. Tetradecanoyl-[acyl-carrier protein]:malonyl-CoA C-acyltransferase(decarboxylating, oxoacyl- and enoyl-reducing), EC 1.3.1.9
   H+ + NADH + (2E)-Tetradecenoyl-[acp] -> NAD + Myristoyl-ACP  (cytosol)
   Genes: NC_012781_1_2789
   KEGG R04966; MetaNetX MNXR109255

36. fatty-acyl-ACP hydrolase, EC 3.1.2.14
   H2O + Myristoyl-ACP -> H+ + ACP + Myristic acid  (cytosol)
   KEGG R08159; MetaNetX MNXR111736

37. Tetradecanoyl-[acyl-carrier protein]:malonyl-CoA C-acyltransferase(decarboxylating, oxoacyl- and enoyl-reducing and thioester-hydrolysing), EC 1.3.1.10, 1.3.1.104, 1.3.1.39
   H+ + NADPH + (2E)-Tetradecenoyl-[acp] -> NADP + Myristoyl-ACP  (cytosol)
   Genes: NC_012781_1_2789
   KEGG R04967; MetaNetX MNXR109256

38. Dodecanoyl-[acyl-carrier protein]: malonyl-CoA C-acyltransferase(decarboxylating, oxoacyl- and enoyl-reducing and thioester-hydrolysing), EC 1.3.1.10, 1.3.1.104, 1.3.1.39
   H+ + NADPH + (2E)-Dodecenoyl-[acp] -> NADP + Dodecanoyl-ACP  (cytosol)
   Genes: NC_012781_1_2789
   KEGG R04725; MetaNetX MNXR109081

39. fatty-acyl-ACP hydrolase, EC 3.1.2.14
   H2O + Octadecanoyl-ACP -> H+ + ACP + ocdca  (cytosol)

40. RXN-9548, EC 3.1.2.14
   H2O + Stearoyl-[acyl-carrier protein] -> H+ + ACP + ocdca  (cytosol)

Genes: NC_012781_1_2789, NC_012781_1_2787, NC_012781_1_2783, NC_012781_1_2786, NC_012781_1_2788, NC_012781_1_2631, NC_012781_1_528